E_siraeum (behzadk/ParaGEM): Lipids
Organism: an organism or community that the file does not name
10 reactions.
The model file names no subsystems; reactions are grouped by the subsystem or pathway that their identifiers have in BiGG, VMH, KEGG or MetaCyc, so a group may be only a fragment of its pathway.

reaction | equation | compartment | EC | gene rule | PMID
FACOAL140_ISO: Fatty acid  CoA ligase  Iso C140 | ATP + CoA + Fatty acid (Iso-C14:0) → AMP + Diphosphate + Iso C140 CoA | cytosol | - | - | -
AGPATr_BS: 1 acylglycerol 3 phosphate O acyltransferase | 0.1 Palmitoyl-CoA (n-C16:0CoA) + 0.03 Tetradecanoyl-CoA (n-C14:0CoA) + 0.01 1 Acyl sn glycerol 3 phsophate + 0.07 Iso C170 CoA + 0.17 Anteiso C170 CoA + 0.01 Iso C140 CoA + 0.2 Iso C150 CoA + 0.34 Anteiso C150 CoA + 0.05 Iso C160 CoA + 0.03 Stearyl CoA n C180CoA ⇌ CoA + 0.01 1 2 diacyl sn glycerol 3 phosphate | cytosol | - | - | -
PAP_BS: Phosphatidic acid phosphatase | H2O + 0.01 1 2 diacyl sn glycerol 3 phosphate → Phosphate + 0.01 1 2 diacylglycerol | cytosol | - | - | -
UGT_BS: UDP glucosyltransferase  diglucosyl | 2 UDPglucose + 0.01 1 2 diacylglycerol → 2 H+ + 2 UDP + 0.01 Diglucosyl 1 2 diacylglycerol | cytosol | - | - | -
G3POA_BS: Glycerol 3 phosphate O acyltransferase | Glycerol 3-phosphate + 0.1 Palmitoyl-CoA (n-C16:0CoA) + 0.03 Tetradecanoyl-CoA (n-C14:0CoA) + 0.07 Iso C170 CoA + 0.17 Anteiso C170 CoA + 0.01 Iso C140 CoA + 0.2 Iso C150 CoA + 0.34 Anteiso C150 CoA + 0.05 Iso C160 CoA + 0.03 Stearyl CoA n C180CoA → CoA + 0.01 1 Acyl sn glycerol 3 phsophate | cytosol | - | - | -
FACOAL150_anteiso: Fatty acid  CoA ligase  anteiso C150 | ATP + CoA + Fatty acid (Anteiso-C15:0) → AMP + Diphosphate + Anteiso C150 CoA | cytosol | - | - | -
FACOAL150_ISO: Fatty acid  CoA ligase  Iso C150 | ATP + CoA + Fatty acid (Iso-C15:0) → AMP + Diphosphate + Iso C150 CoA | cytosol | - | - | -
FACOAL160_ISO: Fatty acid  CoA ligase  Iso C160 | ATP + CoA + Fatty acid (iso-C16:0) → AMP + Diphosphate + Iso C160 CoA | cytosol | - | - | -
FACOAL170_anteiso: Fatty acid  CoA ligase  anteiso C170 | ATP + CoA + Fatty acid (Anteiso-C17:0) → AMP + Diphosphate + Anteiso C170 CoA | cytosol | - | - | -
FACOAL170_ISO: Fatty acid  CoA ligase  Iso C170 | ATP + CoA + Fatty acid (Iso-C17:0) → AMP + Diphosphate + Iso C170 CoA | cytosol | - | - | -